Pentose phosphate pathway in Yersinia enterocolitica subsp palearctica YE 149
Subsystem of AGORA2 Yersinia enterocolitica subsp palearctica YE 149, a genome-scale metabolic model of Yersinia enterocolitica subsp palearctica YE 149, version 2.01. It holds 28 reactions and 41 genes.

1. 5-dehydro-D-gluconate reductase (5DGLCNR), EC 1.1.1.69
   5-Dehydro-D-gluconate + H+ + NADPH <-> D-gluconate + NADP+  (cytosol)
   Genes: YE149_RS19325 or WP_005159242.1

2. gluconokinase (GNK), EC 2.7.1.12
   ATP + D-gluconate -> 6-Phospho-D-gluconate + ADP + H+  (cytosol)
   Genes: (YE149_RS06010 or YE149_RS19330) or (YE149_RS06010 or YE149_RS19330)

3. 6-phosphogluconate dehydratase (EDD), EC 4.2.1.12
   6-Phospho-D-gluconate -> 2-Dehydro-3-deoxy-D-gluconate 6-phosphate + H2O  (cytosol)
   Genes: 1329365.3.244_2.peg

4. 2-dehydro-3-deoxy-D-gluconate-6-phosphate (EDA_R), EC 4.1.2.14
   2-Dehydro-3-deoxy-D-gluconate 6-phosphate <-> Glyceraldehyde 3-phosphate + Pyruvate  (cytosol)
   Genes: 1329365.3.1190_1.peg

5. 2-Deoxy-D-ribose-5-phosphate acetaldehyde-lyase (DRPAr), EC 4.1.2.4
   2-deoxy-D-ribose 5-phosphate(2-) <-> Acetaldehyde + Glyceraldehyde 3-phosphate  (cytosol)
   Genes: YE149_RS18775 or YE149_RS02990

6. Transaldolase (TALA), EC 2.2.1.2
   Glyceraldehyde 3-phosphate + Sedoheptulose 7-phosphate <-> D-Erythrose 4-phosphate + D-Fructose 6-phosphate  (cytosol)
   Genes: 1329365.3.3825_41.peg

7. Sedoheptulose 1,7-bisphosphate D-glyceraldehyde-3-phosphate-lyase (FBA3), EC 4.1.2.13
   Sedoheptulose 1,7-bisphosphate <-> Dihydroxyacetone phosphate + D-Erythrose 4-phosphate  (cytosol)
   Genes: YE149_RS09905

8. Transketolase (TKT2), EC 2.2.1.1
   D-Erythrose 4-phosphate + D-xylulose 5-phosphate(2-) <-> D-Fructose 6-phosphate + Glyceraldehyde 3-phosphate  (cytosol)
   Genes: 1329365.3.2307_42.peg

9. D-xylulose-5-phosphate:thiamin diphosphate glycolaldehydetransferase (TDPGAT)
   H+ + Thiamine diphosphate + D-xylulose 5-phosphate(2-) <-> alpha,beta-Dihydroxyethyl-ThDP + Glyceraldehyde 3-phosphate  (cytosol)
   Genes: WP_005163551.1

10. Transketolase (TKT1), EC 2.2.1.1
   alpha-D-Ribose 5-phosphate + D-xylulose 5-phosphate(2-) <-> Glyceraldehyde 3-phosphate + Sedoheptulose 7-phosphate  (cytosol)
   Genes: 1329365.3.2307_42.peg

11. ATPSedoheptulose 7-phosphate 1-phosphotransferase (PFK_3), EC 2.7.1.11
   ATP + Sedoheptulose 7-phosphate -> ADP + H+ + Sedoheptulose 1,7-bisphosphate  (cytosol)
   Genes: WP_005165334.1 or YE149_RS07560

12. Phosphogluconate Dehydrogenase (GND), EC 1.1.1.351, 1.1.1.44
   6-Phospho-D-gluconate + NADP+ -> CO2 + NADPH + D-ribulose 5-phosphate(2-)  (cytosol)
   Genes: 1329365.3.1644_18.peg

13. Ribulose 5-Phosphate 3-Epimerase (RPE), EC 5.1.3.1
   D-ribulose 5-phosphate(2-) <-> D-xylulose 5-phosphate(2-)  (cytosol)
   Genes: (YE149_RS05745 or WP_005159708.1) or (WP_005157824.1 or YE149_RS12915)

14. Ribose-5-Phosphate Isomerase (RPI), EC 5.3.1.6
   alpha-D-Ribose 5-phosphate <-> D-ribulose 5-phosphate(2-)  (cytosol)

15. Deoxyribokinase (DRBK), EC 2.7.1.15
   ATP + 2-deoxy-D-ribose -> 2-deoxy-D-ribose 5-phosphate(2-) + ADP + H+  (cytosol)
   Genes: WP_005161217.1 or WP_005160891.1 or YE149_RS07030 or YE149_RS16210

16. 2-Deoxy-D-Ribose 1-Phosphate 1, 5-Phosphomutase Ec:5.4.2.7 (r0570)
   2-Deoxy-D-ribose 1-phosphate <-> 2-deoxy-D-ribose 5-phosphate(2-)  (cytosol)
   Genes: (WP_005163426.1 or YE149_RS02980 or WP_005159072.1) or YE149_RS04000

17. glucose 6-phosphate dehydrogenase (G6PDH2)
   D-Glucose 6-phosphate + NADP+ -> 6-phospho-D-glucono-1,5-lactone + H+ + NADPH  (cytosol)
   Genes: YE149_RS15095 or WP_005163030.1

18. 6-Phosphogluconolactonase (PGL), EC 3.1.1.31
   6-phospho-D-glucono-1,5-lactone + H2O -> 6-Phospho-D-gluconate + H+  (cytosol)
   Genes: 1329365.3.1804_32.peg

19. Glucose dehydrogenase (ubiquinone-8 as acceptor), periplasmatic (GLCDepp)
   D-glucose [periplasm] + H2O [periplasm] + Ubiquinone-8 [cytosol] -> D-gluconate [periplasm] + H+ [periplasm] + Ubiquinol-8 [cytosol]

20. beta-D-Glucose:NAD+ 1-oxoreductase (GNOX), EC 1.1.1.47
   beta D-glucose + NAD+ <-> Gluconolactone + H+ + NADH  (cytosol)
   Genes: 1329365.3.1752_16.peg or 1329365.3.4017_16.peg

21. beta-D-Glucose:NADP+ 1-oxoreductase (GNOXy), EC 1.1.1.47
   beta D-glucose + NADP+ <-> Gluconolactone + H+ + NADPH  (cytosol)
   Genes: 1329365.3.1752_16.peg or 1329365.3.4017_16.peg

22. ATP:Sedoheptulose 1-Phosphotransferase (HMR_9800), EC 2.7.1.3
   Sedoheptulose + ATP <-> Sedoheptulose 1-phosphate + ADP + H+  (cytosol)
   Genes: YE149_RS04540

23. Phosphopentomutase (PPM), EC 5.4.2.-, 5.4.2.2, 5.4.2.7
   alpha-D-Ribose 1-phosphate <-> alpha-D-Ribose 5-phosphate  (cytosol)
   Genes: (WP_005163426.1 or WP_005159072.1 or YE149_RS02980) or YE149_RS04000

24. Phosphoribosylpyrophosphate Synthetase (PRPPS), EC 2.7.6.1
   ATP + alpha-D-Ribose 5-phosphate <-> AMP + H+ + 5-Phospho-alpha-D-ribose 1-diphosphate  (cytosol)
   Genes: (WP_004390739.1 or YE149_RS14680) or WP_005164102.1

25. Ribokinase (RBK), EC 2.7.1.15
   ATP + D-ribose -> ADP + H+ + alpha-D-Ribose 5-phosphate  (cytosol)
   Genes: WP_005160891.1 or WP_005161217.1 or YE149_RS16210 or YE149_RS07030

26. D-Ribulokinase (RBK_D), EC 2.7.1.47
   ATP + D-ribulose -> ADP + H+ + D-ribulose 5-phosphate(2-)  (cytosol)
   Genes: (WP_005164785.1 or YE149_RS15785) or (YE149_RS09530 or WP_005157239.1)

27. L-ribulokinase (L-ribulose) (RBK_L1), EC 2.7.1.16
   ATP + L-Ribulose -> ADP + H+ + L-Ribulose 5-phosphate  (cytosol)
   Genes: WP_005164785.1 or YE149_RS15785

28. Xylulokinase (XYLK), EC 2.7.1.17
   ATP + D-xylulose -> ADP + H+ + D-xylulose 5-phosphate(2-)  (cytosol)
   Genes: YE149_RS06535

Genes: YE149_RS19325, WP_005159242.1, WP_005161217.1, WP_005160891.1, YE149_RS07030, YE149_RS16210, YE149_RS18775, YE149_RS02990, 1329365.3.1190_1.peg, 1329365.3.244_2.peg, YE149_RS09905, YE149_RS15095, WP_005163030.1, 1329365.3.1644_18.peg, YE149_RS06010, YE149_RS19330, 1329365.3.1752_16.peg, 1329365.3.4017_16.peg, YE149_RS04540, WP_005165334.1, YE149_RS07560, 1329365.3.1804_32.peg, WP_005163426.1, WP_005159072.1, YE149_RS02980, YE149_RS04000, WP_004390739.1, YE149_RS14680, WP_005164102.1, WP_005164785.1, YE149_RS15785, YE149_RS09530, WP_005157239.1, YE149_RS05745, WP_005159708.1, WP_005157824.1, YE149_RS12915, 1329365.3.3825_41.peg, WP_005163551.1, 1329365.3.2307_42.peg, YE149_RS06535